One subsystem of SRR9206125.asm1 (Gibbons-Lab/2021_microbiome_course_data), a genome-scale metabolic model of an organism or community that the file does not name: 5 reactions and 6 genes.
The model file names no subsystems; reactions are grouped by the subsystem or pathway that their identifiers have in BiGG, VMH, KEGG or MetaCyc, so a group may be only a fragment of its pathway.

1. Acyl-CoA dehydrogenase (butanoyl-CoA), EC 1.3.1.44, 1.3.1.9, 1.3.99.2
   Crotonoyl-CoA + H+ + NADH -> Butanoyl-CoA + NAD+  (cytosol)
   Genes: k141_14_114
   KEGG R01171; MetaNetX MNXR95305

2. Acyl-CoA dehydrogenase (hexanoyl-CoA), EC 1.3.1.44
   H+ + Trans-Hex-2-enoyl-CoA + NADH <-> Hexanoyl-CoA (n-C6:0CoA) + NAD+  (cytosol)
   Genes: k141_14_114
   MetaNetX MNXR95308

3. Acyl-CoA dehydrogenase (octanoyl-CoA), EC 1.3.99.3
   NAD+ + Octanoyl-CoA (n-C8:0CoA) <-> H+ + NADH + Trans-Oct-2-enoyl-CoA  (cytosol)
   Genes: k141_14_114
   MetaNetX MNXR95310

4. Fatty acid  CoA ligase  tetradecanoate
   ATP + CoA + Tetradecanoate (n-C14:0) -> AMP + Diphosphate + Tetradecanoyl-CoA (n-C14:0CoA)  (cytosol)
   Genes: k141_0_50 or k141_47_121 or k141_62_33 or k141_64_32 or k141_70_73
   MetaNetX MNXR99145

5. Acyl-CoA dehydrogenase (tetradecanoyl-CoA), EC 1.3.99.3
   NAD+ + Tetradecanoyl-CoA (n-C14:0CoA) <-> H+ + NADH + Trans-Tetradec-2-enoyl-CoA  (cytosol)
   Genes: k141_14_114
   MetaNetX MNXR95315

Genes: k141_14_114, k141_0_50, k141_47_121, k141_62_33, k141_64_32, k141_70_73

Subsystem: Fatty Acid Degradation